Reactions with no subsystem in Lactobacillus iners DSM 13335 (part 2 of 2)
Subsystem of Lactobacillus iners DSM 13335 (Tjmoutinho/Lactobacillus), a genome-scale metabolic model of Lactobacillus iners DSM 13335. It holds 226 reactions and 152 genes.

108. CDP-diacylglycerol synthetase (n-C12:0) (rxn08306_c), EC 2.7.7.41
   CTP + 1,2-didodecanoyl-sn-glycerol 3-phosphate <=> PPi + H+ + CDP-1,2-didodecanoylglycerol  (cytosol)
   Genes: 525328_._13_._peg_._1002

109. alpha-D-Hexose 1-phosphate 1,6-phosphomutase (rxn02379_c), EC 5.4.2.2
   alpha-D-Hexose 1-phosphate <=> alpha-D-Hexose 6-phosphate  (cytosol)
   Genes: 525328_._13_._peg_._835

110. aminopeptidase (rxn12643_c), EC 3.4.13.18
   H2O + Ala-Leu => L-Alanine + L-Leucine  (cytosol)
   Genes: 525328_._13_._peg_._105 or 525328_._13_._peg_._973

111. isotetradecanoyl-lipoteichoic acid synthesis (n=24), linked, unsubstituted (rxn10294_c), EC 2.7.8.12
   24 CDPglycerol + Diglucosyl-1,2 diisotetradecanoylglycerol <=> 24 CMP + 24 H+ + Isotetradecanoyllipoteichoic acid (n=24), linked, unsubstituted  (cytosol)
   Genes: 525328_._13_._peg_._500

112. isotetradecanoyl-lipoteichoic acid synthesis (n=24), unlinked, D-alanine substituted (rxn10321_c)
   24 ATP + 24 D-Alanine + Isotetradecanoyllipoteichoic acid (n=24), linked, unsubstituted => 24 PPi + 24 AMP + 48 H+ + Isotetradecanoyllipoteichoic acid (n=24), linked, D-alanine substituted  (cytosol)
   Genes: 525328_._13_._peg_._1062

113. isotetradecanoyl-lipoteichoic acid synthesis (n=24), linked, glucose substituted (rxn10303_c), EC 2.4.1.52
   24 UDP-glucose + Isotetradecanoyllipoteichoic acid (n=24), linked, unsubstituted <=> 24 UDP + Isotetradecanoyllipoteichoic acid (n=24), linked, glucose substituted  (cytosol)
   Genes: 525328_._13_._peg_._497

114. Secondary_alcohol:NAD+ oxidoreductase (rxn05872_c), EC 1.1.1.1
   NAD + Secondary alcohol <=> NADH + H+ + Ketone  (cytosol)
   Genes: 525328_._13_._peg_._1148

115. Protein biosynthesis (rxn13782_c)
   => Protein biosynthesis  (cytosol)
   Genes: (525328_._13_._peg_._156 or 525328_._13_._peg_._651) and 525328_._13_._peg_._1073 and 525328_._13_._peg_._1095 and 525328_._13_._peg_._1209 and 525328_._13_._peg_._123 and 525328_._13_._peg_._125 and 525328_._13_._peg_._126 and 525328_._13_._peg_._142 and 525328_._13_._peg_._143 and 525328_._13_._peg_._181 and 525328_._13_._peg_._182 and 525328_._13_._peg_._186 and 525328_._13_._peg_._192 and 525328_._13_._peg_._193 and 525328_._13_._peg_._217 and 525328_._13_._peg_._271 and 525328_._13_._peg_._290 and 525328_._13_._peg_._291 and 525328_._13_._peg_._347 and 525328_._13_._peg_._349 and 525328_._13_._peg_._351 and 525328_._13_._peg_._358 and 525328_._13_._peg_._39 and 525328_._13_._peg_._43 and 525328_._13_._peg_._484 and 525328_._13_._peg_._485 and 525328_._13_._peg_._486 and 525328_._13_._peg_._592 and 525328_._13_._peg_._595 and 525328_._13_._peg_._607 and 525328_._13_._peg_._646 and 525328_._13_._peg_._647 and 525328_._13_._peg_._656 and 525328_._13_._peg_._657 and 525328_._13_._peg_._67 and 525328_._13_._peg_._671 and 525328_._13_._peg_._672 and 525328_._13_._peg_._677 and 525328_._13_._peg_._679 and 525328_._13_._peg_._680 and 525328_._13_._peg_._681 and 525328_._13_._peg_._685 and 525328_._13_._peg_._686 and 525328_._13_._peg_._687 and 525328_._13_._peg_._688 and 525328_._13_._peg_._689 and 525328_._13_._peg_._690 and 525328_._13_._peg_._691 and 525328_._13_._peg_._692 and 525328_._13_._peg_._693 and 525328_._13_._peg_._694 and 525328_._13_._peg_._695 and 525328_._13_._peg_._696 and 525328_._13_._peg_._697 and 525328_._13_._peg_._698 and 525328_._13_._peg_._699 and 525328_._13_._peg_._700 and 525328_._13_._peg_._701 and 525328_._13_._peg_._702 and 525328_._13_._peg_._703 and 525328_._13_._peg_._704 and 525328_._13_._peg_._705 and 525328_._13_._peg_._713 and 525328_._13_._peg_._717 and 525328_._13_._peg_._858 and 525328_._13_._peg_._880 and 525328_._13_._peg_._881 and 525328_._13_._peg_._894 and 525328_._13_._peg_._943 and 525328_._13_._peg_._959 and 525328_._13_._peg_._971 and 525328_._13_._peg_._972 and 525328_._13_._peg_._985 and 525328_._13_._peg_._988 and 525328_._13_._peg_._997

116. CDP-diacylglycerol synthetase (n-C16:1) (rxn08310_c), EC 2.7.7.41
   CTP + 1,2-dihexadec-9-enoyl-sn-glycerol 3-phosphate <=> PPi + H+ + CDP-1,2-dihexadec-9-enoylglycerol  (cytosol)
   Genes: 525328_._13_._peg_._1002

117. anteisopentadecanoyl-phosphatidate cytidylyltransferase (rxn10224_c), EC 2.7.7.41
   CTP + 1,2-dianteisopentadecanoyl-sn-glycerol 3-phosphate <=> PPi + H+ + CDP-1,2-dianteisopentadecanoylglycerol  (cytosol)
   Genes: 525328_._13_._peg_._1002

118. NADH:hydrogen-peroxide oxidoreductase (rxn00066_c), EC 1.11.1.1
   NADH + H2O2 + H+ => 2 H2O + NAD  (cytosol)
   Genes: (525328_._13_._peg_._740 or 525328_._13_._peg_._95) or (525328_._13_._peg_._740 or 525328_._13_._peg_._95)

119. Maltodextrin glucosidase (dextrin) (rxn09989_c)
   5 H2O + Dextrin => 6 D-Glucose  (cytosol)
   Genes: 525328_._13_._peg_._832

120. UDPglucosamine 4-epimerase (rxn02737_c), EC 5.1.3.16
   UDP-glucosamine <=> UDP-galactosamine  (cytosol)
   Genes: 525328_._13_._peg_._1146

121. ATP:erythritol 4-phosphotransferase (rxn01754_c), EC 2.7.1.27
   ATP + Phycite <=> ADP + D-Erythritol 4-phosphate  (cytosol)
   Genes: 525328_._13_._peg_._738

122. rxn04132 (rxn04132_c)
   H2O + 5-Hydroxyisourate => CO2 + H+ + (R)-Allantoin  (cytosol)

123. L-Lactate dehydrogenase (menaquinone) (rxn08793_c), EC 1.1.2.3
   L-Lactate + Menaquinone 8 => Pyruvate + Menaquinol 8  (cytosol)
   Genes: 525328_._13_._peg_._505 or 525328_._13_._peg_._601

124. anteisopentadecanoyl-lipoteichoic acid synthesis (n=24), linked, unsubstituted (rxn10296_c), EC 2.7.8.12
   24 CDPglycerol + Diglucosyl-1,2 dianteisopentadecanoylglycerol <=> 24 CMP + 24 H+ + Anteisopentadecanoyllipoteichoic acid (n=24), linked, unsubstituted  (cytosol)
   Genes: 525328_._13_._peg_._500

125. anteisopentadecanoyl-lipoteichoic acid synthesis (n=24), linked, glucose substituted (rxn10305_c), EC 2.4.1.52
   24 UDP-glucose + Anteisopentadecanoyllipoteichoic acid (n=24), linked, unsubstituted <=> 24 UDP + Anteisopentadecanoyllipoteichoic acid (n=24), linked, glucose substituted  (cytosol)
   Genes: 525328_._13_._peg_._497

126. anteisopentadecanoyl-lipoteichoic acid synthesis (n=24), unlinked, D-alanine substituted (rxn10323_c)
   24 ATP + 24 D-Alanine + Anteisopentadecanoyllipoteichoic acid (n=24), linked, unsubstituted => 24 PPi + 24 AMP + 47 H+ + Anteisopentadecanoyllipoteichoic acid (n=24), linked, D-alanine substituted  (cytosol)
   Genes: 525328_._13_._peg_._1062

127. D-mannose-6-phosphate aldose-ketose-isomerase (rxn00559_c), EC 5.3.1.8
   D-mannose-6-phosphate <=> D-fructose-6-phosphate  (cytosol)
   Genes: 525328_._13_._peg_._9

128. ITP:D-fructose-6-phosphate 1-phosphotransferase (rxn00557_c), EC 2.7.1.11
   ITP + D-fructose-6-phosphate <=> H+ + IDP + D-fructose-1,6-bisphosphate  (cytosol)
   Genes: 525328_._13_._peg_._1050 or 525328_._13_._peg_._1051

129. UTP:D-fructose-6-phosphate 1-phosphotransferase (rxn00556_c), EC 2.7.1.11
   UTP + D-fructose-6-phosphate <=> UDP + H+ + D-fructose-1,6-bisphosphate  (cytosol)
   Genes: 525328_._13_._peg_._1050 or 525328_._13_._peg_._1051

130. ADP:D-fructose-6-phosphate 1-phosphotransferase (rxn04043_c), EC 2.7.1.146
   ADP + D-fructose-6-phosphate <=> AMP + 2 H+ + D-fructose-1,6-bisphosphate  (cytosol)
   Genes: 525328_._13_._peg_._90

131. CTP:D-fructose-6-phosphate 1-phosphotransferase (rxn00554_c), EC 2.7.1.11
   CTP + D-fructose-6-phosphate <=> H+ + CDP + D-fructose-1,6-bisphosphate  (cytosol)
   Genes: 525328_._13_._peg_._1050 or 525328_._13_._peg_._1051

132. D-glucose-6-phosphate aldose-ketose-isomerase (rxn00558_c), EC 5.3.1.9
   D-glucose-6-phosphate <=> D-fructose-6-phosphate  (cytosol)
   Genes: 525328_._13_._peg_._13

133. ATP:protein-L-histidine N(pi)-phosphotransferase (rxn06197_c), EC 2.7.13.1
   ATP + Protein histidine <=> ADP + H+ + Protein N-pros-phosphohistidine  (cytosol)
   Genes: 525328_._13_._peg_._1147 or 525328_._13_._peg_._440

134. CDP-diacylglycerol synthetase (n-C18:1) (rxn08312_c), EC 2.7.7.41
   CTP + 1,2-dioctadec-11-enoyl-sn-glycerol 3-phosphate <=> PPi + H+ + CDP-1,2-dioctadec-11-enoylglycerol  (cytosol)
   Genes: 525328_._13_._peg_._1002

135. rxn06750 (rxn06750_c), EC 2.4.99.8
   CMP-N-acetylneuraminate + GM2 <=> CMP + H+ + GD2  (cytosol)
   Genes: 525328_._13_._peg_._980

136. CDP-diacylglycerol synthetase (n-C16:0) (rxn08309_c), EC 2.7.7.41
   CTP + 1,2-dihexadecanoyl-sn-glycerol 3-phosphate <=> PPi + H+ + CDP-1,2-dihexadecanoylglycerol  (cytosol)
   Genes: 525328_._13_._peg_._1002

137. [Protein]-L-serine epimerase (rxn06870_c), EC 5.1.1.16
   Protein serine <=> [Protein]-D-serine  (cytosol)
   Genes: 525328_._13_._peg_._1216

138. ADP:D-ribose-5-phosphate adenylyltransferase (rxn00773_c), EC 2.7.7.35
   ADP + ribose-5-phosphate <=> Phosphate + ADPribose  (cytosol)
   Genes: 525328_._13_._peg_._501

139. isopentadecanoyl-lipoteichoic acid synthesis (n=24), linked, unsubstituted (rxn10295_c), EC 2.7.8.12
   24 CDPglycerol + Diglucosyl-1,2 diisopentadecanoylglycerol <=> 24 CMP + 24 H+ + Isopentadecanoyllipoteichoic acid (n=24), linked, unsubstituted  (cytosol)
   Genes: 525328_._13_._peg_._500

140. isopentadecanoyl-lipoteichoic acid synthesis (n=24), linked, glucose substituted (rxn10304_c), EC 2.4.1.52
   24 UDP-glucose + Isopentadecanoyllipoteichoic acid (n=24), linked, unsubstituted <=> 24 UDP + Isopentadecanoyllipoteichoic acid (n=24), linked, glucose substituted  (cytosol)
   Genes: 525328_._13_._peg_._497

141. isopentadecanoyl-lipoteichoic acid synthesis (n=24), unlinked, D-alanine substituted (rxn10322_c)
   24 ATP + 24 D-Alanine + Isopentadecanoyllipoteichoic acid (n=24), linked, unsubstituted => 24 PPi + 24 AMP + 48 H+ + Isopentadecanoyllipoteichoic acid (n=24), linked, D-alanine substituted  (cytosol)
   Genes: 525328_._13_._peg_._1062

142. CMP-N-acetylneuraminate:alpha-N-acetylneuraminyl-2,3-beta-D-galactoside alpha-2,8-N-acetylneuraminyltransferase (rxn06728_c), EC 2.4.99.8
   CMP-N-acetylneuraminate + alpha-N-Acetylneuraminyl-2,3-beta-D-galactosyl-R <=> CMP + H+ + alpha-N-Acetylneuraminyl-2,8-alpha-N-acetylneuraminyl-2,3-beta-D- galactosyl-R  (cytosol)
   Genes: 525328_._13_._peg_._980

143. Lysolecithin 2,3-acylmutase (rxn02391_c), EC 5.4.1.1
   3-Lysolecithin <=> 2-Lysolecithin  (cytosol)
   Genes: 525328_._13_._peg_._1126

144. isopentadecanoyl-phosphatidate cytidylyltransferase (rxn10223_c), EC 2.7.7.41
   CTP + 1,2-diisopentadecanoyl-sn-glycerol 3-phosphate <=> PPi + H+ + CDP-1,2-diisopentadecanoylglycerol  (cytosol)
   Genes: 525328_._13_._peg_._1002

145. myristoyl-lipoteichoic acid synthesis (n=24), linked, unsubstituted (rxn10290_c), EC 2.7.8.12
   24 CDPglycerol + Diglucosyl-1,2 dimyristoylglycerol <=> 24 CMP + 24 H+ + Myristoyllipoteichoic acid (n=24), linked, unsubstituted  (cytosol)
   Genes: 525328_._13_._peg_._500

146. myristoyl-lipoteichoic acid synthesis (n=24), unlinked, D-alanine substituted (rxn10317_c)
   24 ATP + 24 D-Alanine + Myristoyllipoteichoic acid (n=24), linked, unsubstituted => 24 PPi + 24 AMP + 50 H+ + Myristoyllipoteichoic acid (n=24), linked, D-alanine substituted  (cytosol)
   Genes: 525328_._13_._peg_._1062

147. myristoyl-lipoteichoic acid synthesis (n=24), linked, glucose substituted (rxn10299_c), EC 2.4.1.52
   24 UDP-glucose + Myristoyllipoteichoic acid (n=24), linked, unsubstituted <=> 24 UDP + Myristoyllipoteichoic acid (n=24), linked, glucose substituted  (cytosol)
   Genes: 525328_._13_._peg_._497

148. Undecaprenyl-diphospho-N-acetylmuramoyl-(N-acetylglucosamine)- (rxn03409_c), EC 6.3.1.2
   ATP + NH3 + Undecaprenyl-diphospho-N-acetylmuramoyl--N-acetylglucosamine-L-ala-D-glu-meso-2-6-diaminopimeloyl-D-ala-D-ala => ADP + Phosphate + H+ + Undecaprenyl-diphospho-N-acetylmuramoyl-(N-acetylglucosamine)-L-alanyl-D-glutaminyl-meso-2,6-diaminopimeloyl-D-alanyl-D-alanine  (cytosol)
   Genes: 525328_._13_._peg_._163

149. CDP-glycerol:poly(glycerophosphate) glycerophosphotransferase (rxn10192_c), EC 2.7.8.12
   45 CDPglycerol + N-Acetyl-beta-D-mannosaminyl-1,4-N-acetyl-D- glucosaminyldiphosphoundecaprenol <=> 45 CMP + 45 H+ + Prenol-45n teichoic acid  (cytosol)
   Genes: 525328_._13_._peg_._500

150. Poly(glycerol-phosphate) alpha-glucosyltransferase (rxn10193_c), EC 2.4.1.52
   45 UDP-glucose + Prenol-45n teichoic acid <=> 45 UDP + Prenol-45n teichoic acid-glucose substituted  (cytosol)
   Genes: 525328_._13_._peg_._497

151. D-alanine-poly(phosphoribitol) ligase (rxn10191_c), EC 6.1.1.13
   45 ATP + 45 D-Alanine + Prenol-45n teichoic acid => 45 PPi + 45 AMP + 90 H+ + Prenol-45n teichoic acid-alanine substituted  (cytosol)
   Genes: 525328_._13_._peg_._1059 and 525328_._13_._peg_._1060 and 525328_._13_._peg_._1062

152. adenylate kinase (Inorganic triphosphate) (rxn10052_c)
   AMP + Triphosphate <=> ADP + PPi  (cytosol)
   Genes: 525328_._13_._peg_._683

153. rxn04133 (rxn04133_c)
   H2O + 5-Hydroxyisourate => CO2 + H+ + Allantoin  (cytosol)

154. palmitoyl-lipoteichoic acid synthesis (n=24), linked, unsubstituted (rxn10289_c), EC 2.7.8.12
   24 CDPglycerol + Diglucosyl-1,2 dipalmitoylglycerol <=> 24 CMP + 24 H+ + Palmitoyllipoteichoic acid (n=24), linked, unsubstituted  (cytosol)
   Genes: 525328_._13_._peg_._500

155. palmitoyl-lipoteichoic acid synthesis (n=24), linked, glucose substituted (rxn10298_c), EC 2.4.1.52
   24 UDP-glucose + Palmitoyllipoteichoic acid (n=24), linked, unsubstituted <=> 24 UDP + Palmitoyllipoteichoic acid (n=24), linked, glucose substituted  (cytosol)
   Genes: 525328_._13_._peg_._497

156. palmitoyl-lipoteichoic acid synthesis (n=24), unlinked, D-alanine substituted (rxn10316_c)
   24 ATP + 24 D-Alanine + Palmitoyllipoteichoic acid (n=24), linked, unsubstituted => 24 PPi + 24 AMP + 48 H+ + Palmitoyllipoteichoic acid (n=24), linked, D-alanine substituted  (cytosol)
   Genes: 525328_._13_._peg_._1062

157. hydrogen peroxide reductase (thioredoxin) (rxn09296_c), EC 1.11.1.-
   H2O2 + trdrd => 2 H2O + trdox  (cytosol)
   Genes: Thioredoxin

158. rxn06759 (rxn06759_c), EC 2.4.99.8
   CMP-N-acetylneuraminate + GM1 <=> CMP + H+ + GD1b  (cytosol)
   Genes: 525328_._13_._peg_._980

159. CDP-diacylglycerol synthetase (n-C14:0) (rxn08307_c), EC 2.7.7.41
   CTP + 1,2-ditetradecanoyl-sn-glycerol 3-phosphate <=> PPi + H+ + CDP-1,2-ditetradecanoylglycerol  (cytosol)
   Genes: 525328_._13_._peg_._1002

160. 2-octaprenylphenol hydroxylase (rxn12225_c)
   O2 + 2 2-Octaprenylphenol => 2 2-Octaprenyl-6-hydroxyphenol  (cytosol)

161. S-adenosylmethione:2-demthylmenaquinone methyltransferase (menaquinone 7) (rxn13661_c)
   S-Adenosyl-homocysteine + H+ + Menaquinone 7 => S-Adenosyl-L-methionine + 2dmmq7  (cytosol)

162. 1,4-dihydroxy-2-naphthoate octaprenyltransferase (rxn05267_c)
   NADH + CO2 + PPi + H+ + 2dmmq7 => NAD + 1-4-Dihydroxy-2-naphthoate + all-trans-Heptaprenyl diphosphate  (cytosol)

163. rxn12008 (rxn12008_c), EC 2.5.1.-
   Isopentenyldiphosphate + all-trans-Heptaprenyl diphosphate => PPi + H+ + Farnesylfarnesylgeraniol  (cytosol)

164. 2-octaprenyl-6-methoxyphenol hydroxylase (rxn12224_c)
   O2 + 2-Octaprenyl-6-methoxyphenol => H2O + 2-Octaprenyl-6-methoxy-1,4-benzoquinone  (cytosol)

165. Lysophospholipase L1 (2-acylglycerophosphoglycerol, n-C18:0) (periplasm) (rxn08815_c), EC 3.1.1.5
   H+ + ocdca + Glycerophosphoglycerol => H2O + 1-Acyl-sn-glycero-3-phosphoglycerol octadecanoyl  (cytosol)

166. Phospholipase A2 (phosphatidylglycerol, n-C18:0) (periplasm) (rxn09163_c), EC 3.1.1.4
   H+ + ocdca + 1-Acyl-sn-glycero-3-phosphoglycerol octadecanoyl => H2O + Phosphatidylglycerol dioctadecanoyl  (cytosol)

167. stearoyl-cardiolipin synthase (rxn10336_c)
   2 Phosphatidylglycerol dioctadecanoyl => Glycerol + Stearoylcardiolipin (B. subtilis)  (cytosol)

168. Lysophospholipase L2 (2-acylglycerophosphoethanolamine, n-C18:0) (rxn08843_c), EC 3.1.1.5
   H+ + Glycerophosphoethanolamine + ocdca => H2O + 2-Acyl-sn-glycero-3-phosphoethanolamine (n-C18:0)  (cytosol)

169. Phospholipase A1 (phosphatidylethanolamine, n-C18:0) (periplasm) (rxn09135_c), EC 3.1.1.32
   H+ + ocdca + 2-Acyl-sn-glycero-3-phosphoethanolamine (n-C18:0) => H2O + phosphatidylethanolamine dioctadecanoyl  (cytosol)

170. TECA4S (rxn10197_c)
   H2O + 30 UDP-glucose + 30 UDP-N-acetyl-D-galactosamine => 30 UDP + 30 H+ + 30 UMP + tcam  (cytosol)

171. trans-hexaprenyltranstransferase (rxn03891_c), EC 2.5.1.-, 2.5.1.30
   Isopentenyldiphosphate + all-trans-Hexaprenyl diphosphate => PPi + H+ + all-trans-Heptaprenyl diphosphate  (cytosol)

172. 10-methyl-3-oxo-dodecanoyl-ACP:NADP+ oxidoreductase (rxn05372_c), EC 1.1.1.0
   NADPH + H+ + 10-methyl-3-oxo-dodecanoyl-ACP => NADP + 10-methyl-3-hydroxy-dodecanoyl-ACP  (cytosol)

173. 10-methyl-3-hydroxy-dodecanoyl-ACP hydro-lyase (rxn05373_c), EC 4.2.1.0
   10-methyl-3-hydroxy-dodecanoyl-ACP => H2O + 10-methyl-trans-dodec-2-enoyl-ACP  (cytosol)

174. 10-methyl-trans-dodec-2-enoyl-ACP:NADP+ oxidoreductase (A-specific) (rxn05374_c), EC 1.3.1.0
   NADPH + H+ + 10-methyl-trans-dodec-2-enoyl-ACP => NADP + 10-methyl-dodecanoyl-ACP  (cytosol)

175. 10-methyl-dodecanoyl-ACP:malonyl-[acyl-carrier-protein] C-acyltransferase (decarboxylating) (rxn05375_c), EC 2.3.1.0
   Malonyl-acyl-carrierprotein- + 10-methyl-dodecanoyl-ACP => CO2 + ACP + 12-methyl-3-oxo-tetra-decanoyl-ACP  (cytosol)

176. Fatty acid biosynthesis (n-C18:0) (rxn10954_c)
   8 H2O + 16 NADP + 7 CO2 + 7 ACP + Octadecanoyl-ACP => 16 NADPH + 15 H+ + Acetoacetyl-ACP + 7 Malonyl-acyl-carrierprotein-  (cytosol)

177. 12-methyl-tetra-decanoyl-ACP:malonyl-[acyl-carrier-protein] C-acyltransferase (decarboxylating) (rxn05379_c), EC 2.3.1.0
   Malonyl-acyl-carrierprotein- + 12-methyl-tetra-decanoyl-ACP => CO2 + ACP + 14-methyl-3-oxo-hexa-decanoyl-ACP  (cytosol)

178. 3-methylbutanoyl-CoA:[acyl-carrier-protein] transferase (rxn05383_c), EC 2.3.1.0
   Isovaleryl-CoA + ACP => CoA + H+ + isovaleryl-ACP  (cytosol)

179. 3-methylbutanoyl-ACP:malonyl-[acyl-carrier-protein] C-acyltransferase (decarboxylating) (rxn05384_c), EC 2.3.1.0
   Malonyl-acyl-carrierprotein- + isovaleryl-ACP => CO2 + ACP + 5-methyl-3-oxo-hexanoyl-ACP  (cytosol)

180. 2-methylbutanoyl-CoA:[acyl-carrier-protein] transferase (rxn05358_c), EC 2.3.1.0
   2-Methylbutyryl-CoA + ACP => CoA + H+ + 2-methylbutyryl-ACP  (cytosol)

181. 4-methyl-3-oxo-hexanoyl-ACP:malonyl-[acyl-carrier-protein] C-acyltransferase (decarboxylating) (rxn05359_c), EC 2.3.1.0
   Malonyl-acyl-carrierprotein- + 2-methylbutyryl-ACP => CO2 + ACP + 4-methyl-3-oxo-hexanoyl-ACP  (cytosol)

182. 4-methyl-3-oxo-hexanoyl-ACP:NADP+ oxidoreductase (rxn05360_c), EC 1.1.1.0
   NADPH + H+ + 4-methyl-3-oxo-hexanoyl-ACP => NADP + 4-methyl-3-hydroxy-hexanoyl-ACP  (cytosol)

183. 4-methyl-3-hydroxy-hexanoyl-ACP hydro-lyase (rxn05361_c), EC 4.2.1.0
   4-methyl-3-hydroxy-hexanoyl-ACP => H2O + 4-methyl-trans-hex-2-enoyl-ACP  (cytosol)

184. 4-methyl-trans-hex-2-enoyl-ACP:NAD+ oxidoreductase (A-specific) (rxn05433_c), EC 1.3.1.0
   NADH + H+ + 4-methyl-trans-hex-2-enoyl-ACP => NAD + 4-methyl-hexanoyl-ACP  (cytosol)

185. 4-methyl-hexanoyl-ACP:malonyl-[acyl-carrier-protein] C-acyltransferase (decarboxylating) (rxn05363_c), EC 2.3.1.0
   Malonyl-acyl-carrierprotein- + 4-methyl-hexanoyl-ACP => CO2 + ACP + 6-methyl-3-oxo-octanoyl-ACP  (cytosol)

186. 6-methyl-3-oxo-octanoyl-ACP:NADP+ oxidoreductase (rxn05364_c), EC 1.1.1.0
   NADPH + H+ + 6-methyl-3-oxo-octanoyl-ACP => NADP + 6-methyl-3-hydroxy-octanoyl-ACP  (cytosol)

187. 6-methyl-3-hydroxy-octanoyl-ACP hydro-lyase (rxn05365_c), EC 4.2.1.0
   6-methyl-3-hydroxy-octanoyl-ACP => H2O + 6-methyl-trans-oct-2-enoyl-ACP  (cytosol)

188. 6-methyl-trans-oct-2-enoyl-ACP:NAD+ oxidoreductase (A-specific) (rxn05434_c), EC 1.3.1.0
   NADH + H+ + 6-methyl-trans-oct-2-enoyl-ACP => NAD + 6-methyl-octanoyl-ACP  (cytosol)

189. 6-methyl-octanoyl-ACP:malonyl-[acyl-carrier-protein] C-acyltransferase (decarboxylating) (rxn05367_c), EC 2.3.1.0
   Malonyl-acyl-carrierprotein- + 6-methyl-octanoyl-ACP => CO2 + ACP + 8-methyl-3-oxo-decanoyl-ACP  (cytosol)

190. 8-methyl-3-oxo-decanoyl-ACP:NADP+ oxidoreductase (rxn05368_c), EC 1.1.1.0
   NADPH + H+ + 8-methyl-3-oxo-decanoyl-ACP => NADP + 8-methyl-3-hydroxy-decanoyl-ACP  (cytosol)

191. 8-methyl-3-hydroxy-decanoyl-ACP hydro-lyase (rxn05369_c), EC 4.2.1.0
   8-methyl-3-hydroxy-decanoyl-ACP => H2O + 8-methyl-trans-dec-2-enoyl-ACP  (cytosol)

192. 8-methyl-trans-dec-2-enoyl-ACP:NAD+ oxidoreductase (A-specific) (rxn05435_c), EC 1.3.1.0
   NADH + H+ + 8-methyl-trans-dec-2-enoyl-ACP => NAD + 8-methyl-decanoyl-ACP  (cytosol)

193. 8-methyl-decanoyl-ACP:malonyl-[acyl-carrier-protein] C-acyltransferase (decarboxylating) (rxn05371_c), EC 2.3.1.0
   Malonyl-acyl-carrierprotein- + 8-methyl-decanoyl-ACP => CO2 + ACP + 10-methyl-3-oxo-dodecanoyl-ACP  (cytosol)

194. 5-methyl-3-oxo-hexanoyl-ACP:NADP+ oxidoreductase (rxn05385_c), EC 1.1.1.0
   NADPH + H+ + 5-methyl-3-oxo-hexanoyl-ACP => NADP + 5-methyl-3-hydroxy-hexanoyl-ACP  (cytosol)

195. 5-methyl-3-hydroxy-hexanoyl-ACP hydro-lyase (rxn05386_c), EC 4.2.1.0
   5-methyl-3-hydroxy-hexanoyl-ACP => H2O + 5-methyl-trans-hex-2-enoyl-ACP  (cytosol)

196. 5-methyl-trans-hex-2-enoyl-ACP:NADP+ oxidoreductase (A-specific) (rxn05387_c), EC 1.3.1.0
   NADPH + H+ + 5-methyl-trans-hex-2-enoyl-ACP => NADP + 5-methyl-hexanoyl-ACP  (cytosol)

197. 5-methyl-hexanoyl-ACP:malonyl-[acyl-carrier-protein] C-acyltransferase (decarboxylating) (rxn05388_c), EC 2.3.1.0
   Malonyl-acyl-carrierprotein- + 5-methyl-hexanoyl-ACP => CO2 + ACP + 7-methyl-3-oxo-octanoyl-ACP  (cytosol)

198. 7-methyl-3-oxo-octanoyl-ACP:NADP+ oxidoreductase (rxn05389_c), EC 1.1.1.0
   NADPH + H+ + 7-methyl-3-oxo-octanoyl-ACP => NADP + 7-methyl-3-hydroxy-octanoyl-ACP  (cytosol)

199. 7-methyl-3-hydroxy-octanoyl-ACP hydro-lyase (rxn05390_c), EC 4.2.1.0
   7-methyl-3-hydroxy-octanoyl-ACP => H2O + 7-methyl-trans-oct-2-enoyl-ACP  (cytosol)

200. 7-methyl-trans-oct-2-enoyl-ACP:NAD+ oxidoreductase (A-specific) (rxn05440_c), EC 1.3.1.0
   NADH + H+ + 7-methyl-trans-oct-2-enoyl-ACP => NAD + 7-methyl-octanoyl-ACP  (cytosol)

201. 7-methyl-octanoyl-ACP:malonyl-[acyl-carrier-protein] C-acyltransferase (decarboxylating) (rxn05392_c), EC 2.3.1.0
   Malonyl-acyl-carrierprotein- + 7-methyl-octanoyl-ACP => CO2 + ACP + 9-methyl-3-oxo-decanoyl-ACP  (cytosol)

202. 9-methyl-3-oxo-decanoyl-ACP:NADP+ oxidoreductase (rxn05393_c), EC 1.1.1.0
   NADPH + H+ + 9-methyl-3-oxo-decanoyl-ACP => NADP + 9-methyl-3-hydroxy-decanoyl-ACP  (cytosol)

203. 9-methyl-3-hydroxy-decanoyl-ACP hydro-lyase (rxn05394_c), EC 4.2.1.0
   9-methyl-3-hydroxy-decanoyl-ACP => H2O + 9-methyl-trans-dec-2-enoyl-ACP  (cytosol)

204. 9-methyl-trans-dec-2-enoyl-ACP:NAD+ oxidoreductase (A-specific) (rxn05441_c), EC 1.3.1.0
   NADH + H+ + 9-methyl-trans-dec-2-enoyl-ACP => NAD + 9-methyl-decanoyl-ACP  (cytosol)

205. 9-methyl-decanoyl-ACP:malonyl-[acyl-carrier-protein] C-acyltransferase (decarboxylating) (rxn05396_c), EC 2.3.1.0
   Malonyl-acyl-carrierprotein- + 9-methyl-decanoyl-ACP => CO2 + ACP + 11-methyl-3-oxo-dodecanoyl-ACP  (cytosol)

206. 11-methyl-3-oxo-dodecanoyl-ACP:NADP+ oxidoreductase (rxn05397_c), EC 1.1.1.0
   NADPH + H+ + 11-methyl-3-oxo-dodecanoyl-ACP => NADP + 11-methyl-3-hydroxy-dodecanoyl-ACP  (cytosol)

207. 11-methyl-3-hydroxy-dodecanoyl-ACP hydro-lyase (rxn05398_c), EC 4.2.1.0
   11-methyl-3-hydroxy-dodecanoyl-ACP => H2O + 11-methyl-trans-dodec-2-enoyl-ACP  (cytosol)

208. 11-methyl-trans-dodec-2-enoyl-ACP:NAD+ oxidoreductase (A-specific) (rxn05442_c), EC 1.3.1.0
   NADH + H+ + 11-methyl-trans-dodec-2-enoyl-ACP => NAD + 11-methyl-dodecanoyl-ACP  (cytosol)

209. 11-methyl-dodecanoyl-ACP:malonyl-[acyl-carrier-protein] C-acyltransferase (decarboxylating) (rxn05400_c), EC 2.3.1.0
   Malonyl-acyl-carrierprotein- + 11-methyl-dodecanoyl-ACP => CO2 + ACP + 13-methyl-3-oxo-tetra-decanoyl-ACP  (cytosol)

210. 13-methyl-3-oxo-tetra-decanoyl-ACP:NADP+ oxidoreductase (rxn05401_c), EC 1.1.1.0
   NADPH + H+ + 13-methyl-3-oxo-tetra-decanoyl-ACP => NADP + 13-methyl-3-hydroxy-tetra-decanoyl-ACP  (cytosol)

211. 13-methyl-3-hydroxy-tetra-decanoyl-ACP hydro-lyase (rxn05402_c), EC 4.2.1.0
   13-methyl-3-hydroxy-tetra-decanoyl-ACP => H2O + 13-methyl-trans-tetra-dec-2-enoyl-ACP  (cytosol)

212. 13-methyl-trans-tetra-dec-2-enoyl-ACP:NADP+ oxidoreductase (A-specific) (rxn05403_c), EC 1.3.1.0
   NADPH + H+ + 13-methyl-trans-tetra-dec-2-enoyl-ACP => NADP + 13-methyl-tetra-decanoyl-ACP  (cytosol)

213. 13-methyl-tetra-decanoyl-ACP:malonyl-[acyl-carrier-protein] C-acyltransferase (decarboxylating) (rxn05404_c), EC 2.3.1.0
   Malonyl-acyl-carrierprotein- + 13-methyl-tetra-decanoyl-ACP => CO2 + ACP + 15-methyl-3-oxo-hexa-decanoyl-ACP  (cytosol)

214. 15-methyl-3-oxo-hexa-decanoyl-ACP:NADP+ oxidoreductase (rxn05405_c), EC 1.1.1.0
   NADPH + H+ + 15-methyl-3-oxo-hexa-decanoyl-ACP => NADP + 15-methyl-3-hydroxy-hexa-decanoyl-ACP  (cytosol)

215. 15-methyl-3-hydroxy-hexa-decanoyl-ACP hydro-lyase (rxn05406_c), EC 4.2.1.0
   15-methyl-3-hydroxy-hexa-decanoyl-ACP => H2O + 15-methyl-trans-hexa-dec-2-enoyl-ACP  (cytosol)

216. 15-methyl-trans-hexa-dec-2-enoyl-ACP:NADP+ oxidoreductase (A-specific) (rxn05407_c), EC 1.3.1.0
   NADPH + H+ + 15-methyl-trans-hexa-dec-2-enoyl-ACP => NADP + 15-methyl-hexa-decanoyl-ACP  (cytosol)

217. 15-methyl-hexa-decanoyl-ACP:[acyl-carrier-protein] transferase (rxn05454_c), EC 2.3.1.0
   CoA + 2 H+ + 15-methyl-hexa-decanoyl-ACP => fa11coa + ACP  (cytosol)

218. 14-methyl-3-oxo-hexa-decanoyl-ACP:NADP+ oxidoreductase (rxn05380_c), EC 1.1.1.0
   NADPH + H+ + 14-methyl-3-oxo-hexa-decanoyl-ACP => NADP + 14-methyl-3-hydroxy-hexa-decanoyl-ACP  (cytosol)

219. 14-methyl-3-hydroxy-hexa-decanoyl-ACP hydro-lyase (rxn05381_c), EC 4.2.1.0
   14-methyl-3-hydroxy-hexa-decanoyl-ACP => H2O + 14-methyl-trans-hexa-dec-2-enoyl-ACP  (cytosol)

220. 14-methyl-trans-hexa-dec-2-enoyl-ACP:NAD+ oxidoreductase (A-specific) (rxn05438_c), EC 1.3.1.0
   NADH + H+ + 14-methyl-trans-hexa-dec-2-enoyl-ACP => NAD + 14-methyl-hexa-decanoyl-ACP  (cytosol)

221. 14-methyl-hexa-decanoyl-ACP:[acyl-carrier-protein] transferase (rxn05452_c), EC 2.3.1.0
   CoA + 2 H+ + 14-methyl-hexa-decanoyl-ACP => fa12coa + ACP  (cytosol)

222. 12-methyl-3-oxo-tetra-decanoyl-ACP:NADP+ oxidoreductase (rxn05376_c), EC 1.1.1.0
   NADPH + H+ + 12-methyl-3-oxo-tetra-decanoyl-ACP => NADP + 12-methyl-3-hydroxy-tetra-decanoyl-ACP  (cytosol)

223. 12-methyl-3-hydroxy-tetra-decanoyl-ACP hydro-lyase (rxn05377_c), EC 4.2.1.0
   12-methyl-3-hydroxy-tetra-decanoyl-ACP => H2O + 12-methyl-trans-tetra-dec-2-enoyl-ACP  (cytosol)

224. 12-methyl-trans-tetra-dec-2-enoyl-ACP:NAD+ oxidoreductase (A-specific) (rxn05437_c), EC 1.3.1.0
   NADH + H+ + 12-methyl-trans-tetra-dec-2-enoyl-ACP => NAD + 12-methyl-tetra-decanoyl-ACP  (cytosol)

225. protoporphyrinogen oxidase (anaerobic) (rxn09180_c), EC 1.3.3.4
   3 Succinate + Protoporphyrin => 3 Fumarate + ProtoporphyrinogenIX  (cytosol)

226. fumarate reductase (rxn08528_c), EC 1.3.99.1
   Fumarate + 2-Demethylmenaquinol 8 => Succinate + 2-Demethylmenaquinone 8  (cytosol)